Capnocytophaga_2 (cgj-tang/MAMBO_MCMC_run): Lipopolysaccharide biosynthesis
Organism: an organism or community that the file does not name
18 reactions and 9 genes.
The model file names no subsystems; reactions are grouped by the subsystem or pathway that their identifiers have in BiGG, VMH, KEGG or MetaCyc, so a group may be only a fragment of its pathway.

1. 3 Hydroxytetradecanoly acyl carrier protein UDP N acetyl (rxn06729_c0), EC 2.3.1.129
   UDP-N-acetylglucosamine + HMA → UDP-3-O-(beta-hydroxymyristoyl)-N-acetylglucosamine + ACP  (cytosol_0)
   Genes: kb|g.2244.peg.1925

2. UDP-3-O-acetylglucosamine deacetylase (rxn03146_c0), EC 3.5.1.108
   H2O + UDP-3-O-(beta-hydroxymyristoyl)-N-acetylglucosamine → Acetate + UDP-3-O-(beta-hydroxymyristoyl)-D-glucosamine  (cytosol_0)
   Genes: unknown gene

3. UDP-3-O-(3-hydroxymyristoyl)glucosamine acyltransferase (rxn06723_c0), EC 2.3.1.191
   UDP-3-O-(beta-hydroxymyristoyl)-D-glucosamine + HMA → H+ + UDP-2,3-bis(3-hydroxytetradecanoyl)glucosamine + ACP  (cytosol_0)
   Genes: (kb|g.2244.peg.1664) or (kb|g.2244.peg.1919)

4. UDP-2,3-bis(3-hydroxytetradecanoyl)-beta-D-glucosamine:2,3-bis-(3- (rxn03159_c0), EC 2.4.1.182
   UDP-2,3-bis(3-hydroxytetradecanoyl)glucosamine + Lipid X ⇌ UDP + Lipid A disaccharide  (cytosol_0)
   Genes: kb|g.2244.peg.1316

5. ATP:2,3,2',3'-tetrakis(3-hydroxytetradecanoyl)-D-glucosaminyl-beta- (rxn03181_c0), EC 2.7.1.130
   ATP + Lipid A disaccharide ⇌ ADP + Lipid IV(A)  (cytosol_0)
   Genes: kb|g.2244.peg.2295

6. 3-deoxy-D-manno-octulosonic acid transferase (rxn03182_c0), EC 2.4.99.12
   CMP-KDO + Lipid IV(A) → CMP + KDO-lipid IV(A)  (cytosol_0)
   Genes: unknown gene

7. 3-deoxy-D-manno-octulosonic acid transferase (rxn03439_c0), EC 2.4.99.13
   CMP-KDO + KDO-lipid IV(A) → CMP + kdo2-lipid iva  (cytosol_0)
   Genes: unknown gene

8. Endotoxin Synthesis (lauroyl transferase) (rxn06865_c0), EC 2.3.1.-, 2.3.1.241
   kdo2-lipid iva + Dodecanoyl-ACP → Lauroyl-KDO2-lipid IV(A) + ACP  (cytosol_0)
   Genes: kb|g.2244.peg.1064

9. Endotoxin Synthesis (myristoyl transferase) (rxn06848_c0), EC 2.3.1.-
   Lauroyl-KDO2-lipid IV(A) + Myristoyl-ACP → kdo2-lipid a + ACP  (cytosol_0)
   Genes: unknown gene

10. UDP-2,3-bis(3-hydroxytetradecanoyl)glucosamine diphosphatase (rxn03130_c0), EC 3.6.1.54
   H2O + UDP-2,3-bis(3-hydroxytetradecanoyl)glucosamine → UMP + Lipid X  (cytosol_0)
   Genes: unknown gene

11. 2-Dehydro-3-deoxy-D-octonate-8-phosphate (rxn02331_c0), EC 2.5.1.55, 4.1.2.16
   H2O + Phosphoenolpyruvate + D-Arabinose5-phosphate → Phosphate + H+ + 3-Deoxy-D-manno-octulosonate8-phosphate  (cytosol_0)
   Genes: kb|g.2244.peg.386

12. 3-Deoxy-D-manno-octulosonate-8-phosphate 8-phosphohydrolase (rxn02404_c0), EC 3.1.3.45
   H2O + 3-Deoxy-D-manno-octulosonate8-phosphate → Phosphate + H+ + KDO  (cytosol_0)
   Genes: kb|g.2244.peg.1991

13. CTP:3-deoxy-D-manno-octulosonate cytidylyltransferase (rxn02405_c0), EC 2.7.7.38
   CTP + KDO → PPi + CMP-KDO  (cytosol_0)
   Genes: kb|g.2244.peg.1323

14. sedoheptulose 7-phosphate isomerase (rxn03917_c0), EC 5.3.1.28
   Sedoheptulose7-phosphate → D-Glycero-D-manno-heptose7-phosphate  (cytosol_0)
   Genes: unknown gene

15. D-glycero-D-manno-heptose 7-phosphate kinase (rxn03918_c0), EC 2.7.1.167
   ATP + D-Glycero-D-manno-heptose7-phosphate → ADP + D-Glycero-D-manno-heptose1-7-bisphosphate  (cytosol_0)
   Genes: unknown gene

16. D-glycero-D-manno-heptose 1,7-bisphosphate phosphatase (rxn03919_c0), EC 3.1.3.82
   H2O + D-Glycero-D-manno-heptose1-7-bisphosphate → Phosphate + H+ + D-Glycero-D-manno-heptose1-phosphate  (cytosol_0)
   Genes: unknown gene

17. D-glycero-D-manno-hepose 1-phosphate adenyltransferase (rxn03916_c0), EC 2.7.7.70
   ATP + D-Glycero-D-manno-heptose1-phosphate → PPi + ADP-D-glycero-D-manno-heptose  (cytosol_0)
   Genes: unknown gene

18. ADP-D-glycero-D-manno-heptose 6-epimerase (rxn03511_c0), EC 5.1.3.20
   ADP-D-glycero-D-manno-heptose → ADP-L-glycero-D-manno-heptose  (cytosol_0)
   Genes: unknown gene

Genes: kb|g.2244.peg.1925, kb|g.2244.peg.386, kb|g.2244.peg.1991, kb|g.2244.peg.1316, kb|g.2244.peg.1064, kb|g.2244.peg.1323, kb|g.2244.peg.2295, kb|g.2244.peg.1664, kb|g.2244.peg.1919